Murein Recycling in an organism or community that the file does not name
Subsystem of SRR9222348.asm1 (Gibbons-Lab/2021_microbiome_course_data), a genome-scale metabolic model of an organism or community that the file does not name. It holds 17 reactions and 11 genes.
The model file names no subsystems; reactions are grouped by the subsystem or pathway that their identifiers have in BiGG, VMH, KEGG or MetaCyc, so a group may be only a fragment of its pathway.

1. D-alanine-D-alanine dipeptidase (ALAALAD), EC 3.4.13.22
   D-Alanyl-D-alanine + H2O → 2 D-Alanine  (cytosol)
   Genes: k141_1026_5

2. L-alanyl-gamma-L-glutamate peptidase (LALGP), EC 3.4.13.18
   L-alanine-L-glutamate + H2O → L-Alanine + L-Glutamate  (cytosol)
   Genes: k141_191_52

3. Murein D,D-endopeptidase (murein5px4p) (periplasm) (MDDEP3pp)
   H2O + Two disacharide linked murein units, pentapeptide crosslinked tetrapeptide (A2pm->D-ala) (middle of chain) → Two linked disacharide pentapeptide and tetrapeptide murein units (uncrosslinked, middle of chain)  (periplasm)
   Genes: k141_1171_85 or k141_322_21 or k141_543_53

4. Murein D,D-endopeptidase (murein4px4px4p) (periplasm) (MDDEP4pp)
   H2O + Three disacharide linked murein units (tetrapeptide crosslinked tetrapeptide (A2pm->D-ala) & tetrapeptide corsslinked tetrapeptide (A2pm->D-ala)) (middle of chain) → Three disacharide linked murein units (tetrapeptide crosslinked tetrapeptide (A2pm->D-ala), one uncrosslinked tetrapaptide) (middle of chain)  (periplasm)
   Genes: k141_1171_85 or k141_322_21 or k141_543_53

5. Murein lytic transglycosylase (murein4px4p4p) (periplasm) (MLTGY4pp)
   Three disacharide linked murein units (tetrapeptide crosslinked tetrapeptide (A2pm->D-ala), one uncrosslinked tetrapaptide) (middle of chain) → N-Acetyl-D-glucosamine(anhydrous)N-Acetylmuramyl-tetrapeptide + Two disacharide linked murein units, tetrapeptide corsslinked tetrapeptide (A2pm->D-ala) (middle of chain)  (periplasm)
   Genes: k141_333_104

6. N-Acetyl-D-glucosamine(anhydrous)N-Acetylmuramyl-tetrapeptide amidase (periplasm) (AGM4PApp)
   N-Acetyl-D-glucosamine(anhydrous)N-Acetylmuramyl-tetrapeptide + H2O → L-alanine-D-glutamate-meso-2,6-diaminoheptanedioate-D-alanine + N-Acetyl-D-glucosamine(anhydrous)N-Acetylmuramic acid  (periplasm)
   Genes: k141_479_114

7. Tetrapeptide L,D-carboxypeptidase (periplasm) (4PCPpp)
   L-alanine-D-glutamate-meso-2,6-diaminoheptanedioate-D-alanine + H2O → L-alanine-D-glutamate-meso-2,6-diaminoheptanedioate + D-Alanine  (periplasm)
   Genes: k141_543_53

8. Tripeptide (LalaDgluMdap) transport via ABC system (periplasm) (3PEPTabcpp)
   L-alanine-D-glutamate-meso-2,6-diaminoheptanedioate [periplasm] + ATP [cytosol] + H2O [cytosol] → L-alanine-D-glutamate-meso-2,6-diaminoheptanedioate [cytosol] + ADP [cytosol] + H+ [cytosol] + Phosphate [cytosol]

9. UDP-N-acetylmuramate:L-alanyl-gamma-D-glutamyl-meso-diaminopimelate ligase (UM3PL)
   L-alanine-D-glutamate-meso-2,6-diaminoheptanedioate + ATP + UDP-N-acetylmuramate → ADP + H+ + Phosphate + UDP-N-acetylmuramoyl-L-alanyl-D-gamma-glutamyl-meso-2,6-diaminopimelate  (cytosol)
   Genes: k141_1171_40

10. N-Acetyl-D-glucosamine(anhydrous)N-Acetylmuramyl-tetrapeptide L,D-carboxypeptidase (periplasmic) (AGM4PCPpp)
   N-Acetyl-D-glucosamine(anhydrous)N-Acetylmuramyl-tetrapeptide + H2O → D-Alanine + N-Acetyl-D-glucosamine(anhydrous)N-Acetylmuramyl-tripeptide  (periplasm)
   Genes: k141_543_53

11. N-Acetyl-D-glucosamine(anhydrous)N-Acetylmuramyl-tripeptide amidase (periplasm) (AGM3PApp)
   N-Acetyl-D-glucosamine(anhydrous)N-Acetylmuramyl-tripeptide + H2O → L-alanine-D-glutamate-meso-2,6-diaminoheptanedioate + N-Acetyl-D-glucosamine(anhydrous)N-Acetylmuramic acid  (periplasm)
   Genes: k141_479_114

12. Murein D,D-endopeptidase (murein4px4p) (periplasm) (MDDEP1pp)
   H2O + Two disacharide linked murein units, tetrapeptide corsslinked tetrapeptide (A2pm->D-ala) (middle of chain) → Two linked disacharide tetrapeptide murein units (uncrosslinked, middle of chain)  (periplasm)
   Genes: k141_1171_85 or k141_322_21 or k141_543_53

13. Murein lytic transglycosylase (murein4p4p) (periplasm) (MLTGY1pp)
   Two linked disacharide tetrapeptide murein units (uncrosslinked, middle of chain) → 2 N-Acetyl-D-glucosamine(anhydrous)N-Acetylmuramyl-tetrapeptide  (periplasm)
   Genes: k141_333_104

14. Murein L,D-endopeptidase (murein3px3p) (periplasm) (MLDEP1pp)
   H2O + Two disacharide linked murein units, tripeptide crosslinked tripeptide (A2pm->A2pm) (middle of chain) → Two linked disacharide tripeptide murein units (uncrosslinked, middle of chain)  (periplasm)
   Genes: k141_1171_85 or k141_236_33 or k141_391_6 or k141_694_28

15. Murein lytic transglycosylase (murein3p3p) (periplasm) (MLTGY3pp)
   Two linked disacharide tripeptide murein units (uncrosslinked, middle of chain) → 2 N-Acetyl-D-glucosamine(anhydrous)N-Acetylmuramyl-tripeptide  (periplasm)
   Genes: k141_333_104

16. Murein L,D-endopeptidase (murein5px3p) (periplasm) (MLDEP2pp)
   H2O + Two disacharide linked murein units, pentapeptide corsslinked tripeptide (A2pm->A2pm) (middle of chain) → Two linked disacharide pentapeptide and tripeptide murein units (uncrosslinked, middle of chain)  (periplasm)
   Genes: k141_1171_85 or k141_236_33 or k141_391_6 or k141_694_28

17. Murein lytic transglycosylase (murein4p3p) (periplasm) (MLTGY2pp)
   Two linked disacharide tetrapeptide and tripeptide murein units (uncrosslinked, middle of chain) → N-Acetyl-D-glucosamine(anhydrous)N-Acetylmuramyl-tripeptide + N-Acetyl-D-glucosamine(anhydrous)N-Acetylmuramyl-tetrapeptide  (periplasm)
   Genes: k141_333_104